factor 430 biosynthesis in an organism or community that the file does not name
Subsystem of output_orthofinder_from_ec042 (PaulineGHG/aucomana), a genome-scale metabolic model of an organism or community that the file does not name. It holds 3 reactions and 2 genes.

- S-adenosyl-L-methionine + uroporphyrinogen-III → H+ + S-adenosyl-L-homocysteine + precorrin-1 in the cytosol. putative uroporphyrinogen-III C-methyltransferase, encoded by (c4722) or (c4144).
- S-adenosyl-L-methionine + precorrin-1 → S-adenosyl-L-homocysteine + precorrin-2 in the cytosol. putative uroporphyrinogen-III C-methyltransferase, encoded by (c4722) or (c4144).
- NAD+ + precorrin-2 → 2 H+ + sirohydrochlorin + NADH in the cytosol. siroheme synthase [includes: uroporphyrinogen-III C-methyltransferase; precorrin-2 dehydrogenase; sirohydrochlorin ferrochelatase], encoded by c4144.

Genes: c4144, c4722